A KEGG organism pathway
Organism: Brucella pinnipedialis 6/566 (Prokaryotes > Bacteria > Alphaproteobacteria > Brucella)
Genes are placed on KEGG's reference pathway by orthology. The organism may not use every step.

Reaction sequence 1:
1) Pyruvate + Thiamin diphosphate => 2-(alpha-Hydroxyethyl)thiamine diphosphate. Pyruvate + Thiamin diphosphate <=> 2-(alpha-Hydroxyethyl)thiamine diphosphate + CO2 (R00014, EC 1.2.4.1). Catalysed by pyruvate dehydrogenase E1 component subunit alpha: pdhA (DK65_245); pyruvate dehydrogenase E1 component subunit beta: DK65_246.
2) 2-(alpha-Hydroxyethyl)thiamine diphosphate + Enzyme N6-(lipoyl)lysine <=> [Dihydrolipoyllysine-residue acetyltransferase] S-acetyldihydrolipoyllysine + Thiamin diphosphate (R03270, EC 1.2.4.1). Catalysed by pyruvate dehydrogenase E1 component subunit alpha: pdhA; pyruvate dehydrogenase E1 component subunit beta: DK65_246.
3) [Dihydrolipoyllysine-residue acetyltransferase] S-acetyldihydrolipoyllysine => Acetyl-CoA + Enzyme N6-(dihydrolipoyl)lysine. Acetyl-CoA + Enzyme N6-(dihydrolipoyl)lysine <=> CoA + [Dihydrolipoyllysine-residue acetyltransferase] S-acetyldihydrolipoyllysine (R02569, EC 2.3.1.12). Catalysed by pyruvate dehydrogenase E2 component (dihydrolipoyllysine-residue acetyltransferase): DK65_2422, DK65_247.
  Alternative to steps 1-3: Pyruvate => Acetyl-CoA. Pyruvate + CoA + NAD+ <=> Acetyl-CoA + CO2 + NADH + H+ (R00209, EC 1.2.1.104). Catalysed by pyruvate dehydrogenase E1 component subunit alpha: pdhA; pyruvate dehydrogenase E1 component subunit beta: DK65_246; dihydrolipoyl dehydrogenase: lpdA (DK65_1603), lpdA (DK65_248), lpdA (DK65_3102); pyruvate dehydrogenase E2 component (dihydrolipoyllysine-residue acetyltransferase): DK65_2422, DK65_247.
4) Enzyme N6-(dihydrolipoyl)lysine <=> Enzyme N6-(lipoyl)lysine. Enzyme N6-(dihydrolipoyl)lysine + NAD+ <=> Enzyme N6-(lipoyl)lysine + NADH + H+ (R07618, EC 1.8.1.4). Catalysed by dihydrolipoyl dehydrogenase: lpdA.

Reaction sequence 2:
1) Octanoyl-[acp] => [Lipoyl-carrier protein E2]-N6-octanoyl-L-lysine. Octanoyl-[acp] + Lipoyl-carrier protein E2 <=> [Lipoyl-carrier protein E2]-N6-octanoyl-L-lysine + Acyl-carrier protein (R12427, EC 2.3.1.181). Catalysed by lipoyl(octanoyl) transferase: lipB (DK65_3040).
2) [Lipoyl-carrier protein E2]-N6-octanoyl-L-lysine => Enzyme N6-(dihydrolipoyl)lysine. [Lipoyl-carrier protein E2]-N6-octanoyl-L-lysine + [Fe-S] cluster scaffold protein carrying a [4Fe-4S]2+ cluster + 2 S-Adenosyl-L-methionine + 2 Reduced [2Fe-2S] ferredoxin + 8 H+ <=> Enzyme N6-(dihydrolipoyl)lysine + [Fe-S] cluster scaffold protein + 2 Hydrogen sulfide + 4 Fe2+ + 2 L-Methionine + 2 5'-Deoxyadenosine + 2 Oxidized [2Fe-2S] ferredoxin (R12423, EC 2.8.1.8). Catalysed by lipoyl synthase: lipA (DK65_249).
3) From the substrate of step 1: Octanoyl-[acp] => [Glycine cleavage system H]-N6-octanoyl-L-lysine. Octanoyl-[acp] + Glycine cleavage system H <=> [Glycine cleavage system H]-N6-octanoyl-L-lysine + Acyl-carrier protein (R12428, EC 2.3.1.181). Catalysed by lipoyl(octanoyl) transferase: lipB.
4) [Glycine cleavage system H]-N6-octanoyl-L-lysine => Dihydrolipoylprotein. [Glycine cleavage system H]-N6-octanoyl-L-lysine + [Fe-S] cluster scaffold protein carrying a [4Fe-4S]2+ cluster + 2 S-Adenosyl-L-methionine + 2 Reduced [2Fe-2S] ferredoxin + 8 H+ <=> Dihydrolipoylprotein + [Fe-S] cluster scaffold protein + 2 Hydrogen sulfide + 4 Fe2+ + 2 L-Methionine + 2 5'-Deoxyadenosine + 2 Oxidized [2Fe-2S] ferredoxin (R12424, EC 2.8.1.8). Catalysed by lipoyl synthase: lipA.

Reaction sequence 3:
1) Glycine + Lipoylprotein <=> [Protein]-S8-aminomethyldihydrolipoyllysine + CO2 (R03425, EC 1.4.4.2). Catalysed by glycine cleavage system P protein (glycine dehydrogenase): gcvP (DK65_2913).
2) [Protein]-S8-aminomethyldihydrolipoyllysine + Tetrahydrofolate <=> Dihydrolipoylprotein + 5,10-Methylenetetrahydrofolate + Ammonia (R04125, EC 2.1.2.10). Catalysed by glycine cleavage system T protein (aminomethyltransferase): gcvT (DK65_2911).
3) Dihydrolipoylprotein <=> Lipoylprotein. Dihydrolipoylprotein + NAD+ <=> Lipoylprotein + NADH + H+ (R03815, EC 1.8.1.4). Catalysed by dihydrolipoyl dehydrogenase: lpdA.
4) From the substrate of step 2: Glycine + Tetrahydrofolate => Ammonia + 5,10-Methylenetetrahydrofolate. Glycine + Tetrahydrofolate + NAD+ <=> 5,10-Methylenetetrahydrofolate + Ammonia + CO2 + NADH + H+ (R01221, EC 1.4.1.27). Catalysed by glycine cleavage system P protein (glycine dehydrogenase): gcvP; dihydrolipoyl dehydrogenase: lpdA; glycine cleavage system T protein (aminomethyltransferase): gcvT; glycine cleavage system H protein: gcvH (DK65_2912).

Further reactions:
  Links Enzyme N6-(dihydrolipoyl)lysine + 2-Methylpropanoyl-CoA and [Dihydrolipoyllysine-residue (2-methylpropanoyl)transferase] S-(2-methylpropanoyl)dihydrolipoyllysine. 2-Methylpropanoyl-CoA + Enzyme N6-(dihydrolipoyl)lysine <=> CoA + [Dihydrolipoyllysine-residue (2-methylpropanoyl)transferase] S-(2-methylpropanoyl)dihydrolipoyllysine (R02662, EC 2.3.1.168). Catalysed by 2-oxoisovalerate dehydrogenase E2 component (dihydrolipoyl transacylase): bkdB (DK65_3104).
  Links Enzyme N6-(dihydrolipoyl)lysine + (S)-2-Methylbutanoyl-CoA and [Dihydrolipoyllysine-residue (2-methylpropanoyl)transferase] S-(2-methylbutanoyl)dihydrolipoyllysine. (S)-2-Methylbutanoyl-CoA + Enzyme N6-(dihydrolipoyl)lysine <=> CoA + [Dihydrolipoyllysine-residue (2-methylpropanoyl)transferase] S-(2-methylbutanoyl)dihydrolipoyllysine (R03174, EC 2.3.1.168). Catalysed by 2-oxoisovalerate dehydrogenase E2 component (dihydrolipoyl transacylase): bkdB.
  Links Enzyme N6-(dihydrolipoyl)lysine + 3-Methylbutanoyl-CoA and [Dihydrolipoyllysine-residue (2-methylpropanoyl)transferase] S-(3-methylbutanoyl)dihydrolipoyllysine. 3-Methylbutanoyl-CoA + Enzyme N6-(dihydrolipoyl)lysine <=> CoA + [Dihydrolipoyllysine-residue (2-methylpropanoyl)transferase] S-(3-methylbutanoyl)dihydrolipoyllysine (R04097, EC 2.3.1.168). Catalysed by 2-oxoisovalerate dehydrogenase E2 component (dihydrolipoyl transacylase): bkdB.
  2-Oxoglutarate + Thiamin diphosphate => 3-Carboxy-1-hydroxypropyl-ThPP. 2-Oxoglutarate + Thiamin diphosphate <=> 3-Carboxy-1-hydroxypropyl-ThPP + CO2 (R00621, EC 1.2.4.2). Catalysed by 2-oxoglutarate dehydrogenase E1 component: sucA (DK65_1598).
  3-Carboxy-1-hydroxypropyl-ThPP + Enzyme N6-(lipoyl)lysine <=> [Dihydrolipoyllysine-residue succinyltransferase] S-succinyldihydrolipoyllysine + Thiamin diphosphate (R03316, EC 1.2.4.2). Catalysed by 2-oxoglutarate dehydrogenase E1 component: sucA.
  Links Thiamin diphosphate + 3-Methyl-2-oxobutanoic acid and 2-Methyl-1-hydroxypropyl-ThPP. 3-Methyl-2-oxobutanoic acid + Thiamin diphosphate <=> 2-Methyl-1-hydroxypropyl-ThPP + CO2 (R07599, EC 1.2.4.4). Catalysed by 2-oxoisovalerate dehydrogenase E1 component subunit alpha: bkdA1 (DK65_3106); 2-oxoisovalerate dehydrogenase E1 component subunit beta: bkdA2 (DK65_3105); 2-oxoisovalerate dehydrogenase E1 component: DK65_2424.
  Links 2-Methyl-1-hydroxypropyl-ThPP + Enzyme N6-(lipoyl)lysine and Thiamin diphosphate + [Dihydrolipoyllysine-residue (2-methylpropanoyl)transferase] S-(2-methylpropanoyl)dihydrolipoyllysine. 2-Methyl-1-hydroxypropyl-ThPP + Enzyme N6-(lipoyl)lysine <=> [Dihydrolipoyllysine-residue (2-methylpropanoyl)transferase] S-(2-methylpropanoyl)dihydrolipoyllysine + Thiamin diphosphate (R07600, EC 1.2.4.4). Catalysed by 2-oxoisovalerate dehydrogenase E1 component subunit alpha: bkdA1; 2-oxoisovalerate dehydrogenase E1 component subunit beta: bkdA2; 2-oxoisovalerate dehydrogenase E1 component: DK65_2424.
  Links Thiamin diphosphate + 4-Methyl-2-oxopentanoate and 3-Methyl-1-hydroxybutyl-ThPP. 4-Methyl-2-oxopentanoate + Thiamin diphosphate <=> 3-Methyl-1-hydroxybutyl-ThPP + CO2 (R07601, EC 1.2.4.4). Catalysed by 2-oxoisovalerate dehydrogenase E1 component subunit alpha: bkdA1; 2-oxoisovalerate dehydrogenase E1 component subunit beta: bkdA2; 2-oxoisovalerate dehydrogenase E1 component: DK65_2424.
  Links 3-Methyl-1-hydroxybutyl-ThPP + Enzyme N6-(lipoyl)lysine and Thiamin diphosphate + [Dihydrolipoyllysine-residue (2-methylpropanoyl)transferase] S-(3-methylbutanoyl)dihydrolipoyllysine. 3-Methyl-1-hydroxybutyl-ThPP + Enzyme N6-(lipoyl)lysine <=> [Dihydrolipoyllysine-residue (2-methylpropanoyl)transferase] S-(3-methylbutanoyl)dihydrolipoyllysine + Thiamin diphosphate (R07602, EC 1.2.4.4). Catalysed by 2-oxoisovalerate dehydrogenase E1 component subunit alpha: bkdA1; 2-oxoisovalerate dehydrogenase E1 component subunit beta: bkdA2; 2-oxoisovalerate dehydrogenase E1 component: DK65_2424.
  Links Thiamin diphosphate + (S)-3-Methyl-2-oxopentanoic acid and 2-Methyl-1-hydroxybutyl-ThPP. (S)-3-Methyl-2-oxopentanoic acid + Thiamin diphosphate <=> 2-Methyl-1-hydroxybutyl-ThPP + CO2 (R07603, EC 1.2.4.4). Catalysed by 2-oxoisovalerate dehydrogenase E1 component subunit alpha: bkdA1; 2-oxoisovalerate dehydrogenase E1 component subunit beta: bkdA2; 2-oxoisovalerate dehydrogenase E1 component: DK65_2424.
  Links 2-Methyl-1-hydroxybutyl-ThPP + Enzyme N6-(lipoyl)lysine and Thiamin diphosphate + [Dihydrolipoyllysine-residue (2-methylpropanoyl)transferase] S-(2-methylbutanoyl)dihydrolipoyllysine. 2-Methyl-1-hydroxybutyl-ThPP + Enzyme N6-(lipoyl)lysine <=> [Dihydrolipoyllysine-residue (2-methylpropanoyl)transferase] S-(2-methylbutanoyl)dihydrolipoyllysine + Thiamin diphosphate (R07604, EC 1.2.4.4). Catalysed by 2-oxoisovalerate dehydrogenase E1 component subunit alpha: bkdA1; 2-oxoisovalerate dehydrogenase E1 component subunit beta: bkdA2; 2-oxoisovalerate dehydrogenase E1 component: DK65_2424.
  [Dihydrolipoyllysine-residue succinyltransferase] S-glutaryldihydrolipoyllysine => Enzyme N6-(dihydrolipoyl)lysine + Glutaryl-CoA. Glutaryl-CoA + Enzyme N6-(dihydrolipoyl)lysine <=> CoA + [Dihydrolipoyllysine-residue succinyltransferase] S-glutaryldihydrolipoyllysine (R02571, EC 2.3.1.61). Catalysed by 2-oxoglutarate dehydrogenase E2 component (dihydrolipoamide succinyltransferase): sucB (DK65_1599).
  [Dihydrolipoyllysine-residue succinyltransferase] S-succinyldihydrolipoyllysine => Succinyl-CoA + Enzyme N6-(dihydrolipoyl)lysine. Succinyl-CoA + Enzyme N6-(dihydrolipoyl)lysine <=> CoA + [Dihydrolipoyllysine-residue succinyltransferase] S-succinyldihydrolipoyllysine (R02570, EC 2.3.1.61). Catalysed by 2-oxoglutarate dehydrogenase E2 component (dihydrolipoamide succinyltransferase): sucB.

Compounds on the reference map, across all species:
CO2; Ammonia; Pyruvate; Acetyl-CoA; 2-Oxoglutarate; Glycine; Thiamin diphosphate; Succinyl-CoA; Tetrahydrofolate; 3-Methyl-2-oxobutanoic acid; 5,10-Methylenetetrahydrofolate; 4-Methyl-2-oxopentanoate; 2-Oxoadipate; Glutaryl-CoA; 2-Methylpropanoyl-CoA; (S)-3-Methyl-2-oxopentanoic acid; [Protein]-S8-aminomethyldihydrolipoyllysine; Octanoyl-CoA; Lipoylprotein; Dihydrolipoate; 3-Methylbutanoyl-CoA; Dihydrolipoylprotein; 2-(alpha-Hydroxyethyl)thiamine diphosphate; 3-Carboxy-1-hydroxypropyl-ThPP; Octanoyl-[acp]; [Dihydrolipoyllysine-residue succinyltransferase] S-glutaryldihydrolipoyllysine; Octanoic acid; Enzyme N6-(lipoyl)lysine; Enzyme N6-(dihydrolipoyl)lysine; 3-Methyl-1-hydroxybutyl-ThPP; [Dihydrolipoyllysine-residue (2-methylpropanoyl)transferase] S-(3-methylbutanoyl)dihydrolipoyllysine; 2-Methyl-1-hydroxypropyl-ThPP; [Dihydrolipoyllysine-residue (2-methylpropanoyl)transferase] S-(2-methylpropanoyl)dihydrolipoyllysine; 2-Methyl-1-hydroxybutyl-ThPP; [Dihydrolipoyllysine-residue (2-methylpropanoyl)transferase] S-(2-methylbutanoyl)dihydrolipoyllysine; (S)-2-Methylbutanoyl-CoA; Lipoyl-AMP; (R)-Lipoate; [Dihydrolipoyllysine-residue succinyltransferase] S-succinyldihydrolipoyllysine; [Dihydrolipoyllysine-residue acetyltransferase] S-acetyldihydrolipoyllysine; [Glycine cleavage system H]-N6-octanoyl-L-lysine; [Lipoyl-carrier protein E2]-N6-octanoyl-L-lysine; Dihydrolipoyl-AMP; 4-Carboxy-1-hydroxybutyryl-ThPP

This pathway is Lipoic acid metabolism - Brucella pinnipedialis 6/566.
KEGG pathway bpv00785
Class: Metabolism > Metabolism of cofactors and vitamins

Modules complete in this genome:
  Glycine cleavage system (M00621)
  Pyruvate oxidation, pyruvate => acetyl-CoA (M00307)
  Lipoic acid biosynthesis, plants and bacteria, octanoyl-ACP => dihydrolipoyl-E2/H (M00881)

Related pathways:
  Citrate cycle (TCA cycle); Fatty acid biosynthesis; Glycine, serine and threonine metabolism; Valine, leucine and isoleucine degradation; Lysine degradation; Pyruvate metabolism
